One subsystem of workspaceFinalTests12thSep (franciscozorrilla/Chalmers-iGEM2018), a genome-scale metabolic model of an organism or community that the file does not name: 37 reactions and 53 genes.

reaction | equation | compartment | EC | gene rule | PMID
HMR_3877 | H2O + SAH → adenosine + homocysteine | system | 3.3.1.1 | AHCY or AHCYL2 or AHCYL1 | -
HMR_3879 | homocysteine + serine → H2O + L-cystathionine | system | 4.2.1.22 | CBS | -
HMR_3881 | H2O + L-cystathionine → 2-oxobutyrate + cysteine + NH3 | system | 4.4.1.1 | CTH | -
HMR_3912 | AKG + cysteine ⇌ glutamate + mercaptopyruvate | system | 2.6.1.1, 2.6.1.3 | GOT1 or GOT2 or GOT2 | -
HMR_5391 | 4-methylthio-2-oxobutanoic acid + glutamate → AKG + methionine | system | 2.6.1.5 | TAT | -
HMR_8066 | 3-sulfopyruvate + glutamate ⇌ AKG + L-cysteate | system | 2.6.1.1, 2.6.1.3 | GOT1 or GOT2 or GOT2 | -
HMR_3875 | ATP + H2O + methionine → Pi + PPi + SAM | system | 2.5.1.6 | MAT2B or MAT1A or MAT2A | -
HMR_3919 | H2O + N-acetylmethionine ⇌ acetate + methionine | system | 3.5.1.14 | ABHD14A-ACY1 or ACY1 | -
HMR_5390 | H2O + methionine + O2 → 4-methylthio-2-oxobutanoic acid + H2O2 + NH3 | system | 1.4.3.2 | IL4I1 | -
HMR_5418 | CoA + N-acetylmethionine ⇌ acetyl-CoA + methionine | system | 2.3.1.1 | NAGS | -
HMR_3922 | CoA + N-acetyl-L-cystathionine ⇌ acetyl-CoA + L-cystathionine | system | 2.3.1.1 | NAGS | -
HMR_5419 | CoA + N-acetyl-L-cysteine ⇌ acetyl-CoA + cysteine | system | 2.3.1.1 | NAGS | -
HMR_3995 | cystine + H+ + NADPH ⇌ 2 cysteine + NADP+ | system | 1.8.1.9 | ATG9B or TXNRD2 or TXNRD3 or TXNRD1 | -
L-Cysteine:NAD+ Oxidoreductase; | cystine + H+ + NADH ⇌ 2 cysteine + NAD+ | system | 1.8.1.6 | - | -
HMR_4302 | cysteine + H2O → H2S + NH3 + pyruvate | system | 4.4.1.1, 4.4.1.8 | CTH | -
HMR_4323 | H2S + serine → cysteine + H2O | system | 4.2.1.22 | CBS | -
HMR_8682 | cystine + 2 GSH ⇌ 2 cysteine + GSSG | system | - | - | -
HMR_8685 | 3-mercaptolactate + cysteine + NAD+ → 3-mercaptolactate-cysteine-disulfide + H+ + NADH | system | - | - | -
HMR_3928 | mercaptopyruvate + sulfite → H2S2O3 + pyruvate | system | 2.8.1.2 | MPST or TST | -
3-Mercaptopyruvate:Cyanide Sulfurtransferase | mercaptopyruvate + sulfite → pyruvate + thiosulfate | system | 2.8.1.2 | MPST or TST | -
HMR_6520 | hydrogen-cyanide + thiosulfate ⇌ sulfite + thiocyanate | system | 2.8.1.1 | MPST or TST | -
HMR_4189 | H2O + O2 + sulfite → H2O2 + sulfate | system | 1.8.3.1 | SUOX | -
HMR_6523 | H2O2 + thiocyanate ⇌ H2O + hypothiocyanite | system | 1.11.1.7, 1.2.4.4, 1.8.1.4 | BCKDHB or DLD or PRDX6 or EPX or PXDN or TMEM91 or PXDNL or LPO or BCKDHA or AC011462.1 | -
HMR_6518 | hydrogen-cyanide + mercaptopyruvate → pyruvate + thiocyanate | system | 2.8.1.2 | MPST or TST | -
HMR_6519 | 3-mercaptolactate + NAD+ ⇌ H+ + mercaptopyruvate + NADH | system | 1.1.1.27 | LDHB or UEVLD or LDHC or LDHAL6A or LDHAL6B | -
HMR_3917 | 5-methyl-THF + homocysteine → methionine + THF | system | 2.1.1.13 | MTR | -
HMR_3920 | H2O + homocysteine-thiolactone ⇌ homocysteine | system | 3.1.1.2 | PON1 or PON3 or PON2 | -
HMR_4072 | DNA + SAM → DNA-5-methylcytosine + H+ + SAH | system | 2.1.1.37 | DNMT3B or TRDMT1 or DNMT3A or DNMT1 or DNMT3L | -
HMR_5381 | PAPS + thioredoxin → oxidized thioredoxin + PAP + sulfite | system | - | - | -
HMR_5385 | methylthioribose-1p → S-methyl-5-thio-D-ribulose-1-phosphate | system | 5.3.1.23 | MRI1 | -
HMR_5386 | S-methyl-5-thio-D-ribulose-1-phosphate → 2,3-diketo-5-methylthiopentyl-1-phosphate + H2O | system | 4.2.1.109 | APIP | -
5- (Methylthio)-2, 3-Dioxopentyl-Phosphate Phosphohydrolase (Isomerizing) | 2,3-diketo-5-methylthiopentyl-1-phosphate + H2O → 1,2-dihydroxy-5-(methylthio)pent-1-en-3-one + Pi | system | 3.1.3.77 | ENOPH1 | -
HMR_5388 | 1,2-dihydroxy-5-(methylthio)pent-1-en-3-one + O2 → 3-(methylthio)propionic acid + CO + formate | system | 1.13.11.53 | ADI1 | -
1, 2-Dihydroxy-5- (Methylthio)Pent-1-En-3-One:Oxygen Oxidoreductase (Formate-Forming) | 1,2-dihydroxy-5-(methylthio)pent-1-en-3-one + O2 → 4-methylthio-2-oxobutanoic acid + formate | system | 1.13.11.54 | ADI1 | -
HMR_8062 | dehydroalanine + H+ + NADPH + PAPS → L-cysteate + NADP+ + PAP | system | - | - | -
HMR_8068 | (S)-3-sulfolactate + NAD+ ⇌ 3-sulfopyruvate + H+ + NADH | system | 1.1.1.37 | MDH1 or MDH1B or MDH2 | -
HMR_8683 | cystine + H2O → NH3 + pyruvate + thiocysteine | system | - | - | -

Subsystem: Cysteine and methionine metabolism